One subsystem of GCA_040096145.1 (dienerlab/2026_strain_course), a genome-scale metabolic model of an organism or community that the file does not name: 3 reactions and 1 gene.

1. N-acetyl-D-glucosamine 2-epimerase, EC 5.1.3.8
   N-Acetyl-D-glucosamine <-> N-Acetyl-D-mannosamine  (cytosol)
   Genes: JBBMFH010000019_1_83

2. N-acetyl-D-glucosamine 2-epimerase, EC 5.1.3.8
   N-Acetyl-beta-D-glucosamine <-> N-Acetyl-D-mannosamine  (cytosol)
   Genes: JBBMFH010000019_1_83

3. N-Acyl-D-glucosamine 2-epimerase, EC 5.1.3.8
   N-Acyl-D-glucosamine <-> N-Acyl-D-mannosamine  (cytosol)
   Genes: JBBMFH010000019_1_83

Subsystem: N-acetylneuraminate and N-acetylmannosamine degradation II